N-glycan biosynthesis in Saccharomyces cerevisiae S288C
Subsystem of The Consensus Genome-Scale Metabolic Model of Yeast (hongzhonglu/digital_cell_course), a genome-scale metabolic model of Saccharomyces cerevisiae S288C. It holds 8 reactions and 18 genes.

- beta-D-mannosyldiacetylchitobiosyldiphosphodolichol + GDP-alpha-D-mannose + H+ → alpha-D-mannosyl-beta-D-mannosyldiacetylchitobiosyldiphosphodolichol + GDP in the Golgi. alpha 1,2-mannosyltransferase (EC 2.4.1.-), encoded by KTR4 or KTR3 or KRE2 or YUR1 or KTR2 or KTR5 or KTR1 or KTR6. PMID 14752117, 21623372, 8631921, 9020857. model.S(604,171) curated (PR #222)
- CTP + dolichol + H+ → CDP + dolichyl phosphate in the cytoplasm. dolichol kinase (EC 2.7.1.108), encoded by SEC59. model.S(601,317) curated (PR #222)
- dolichyl phosphate [cytoplasm] + GDP-alpha-D-mannose [cytoplasm] → dolichyl D-mannosyl phosphate [endoplasmic reticulum] + GDP [cytoplasm] + H+ [cytoplasm]. dolichyl-phosphate D-mannosyltransferase (EC 2.4.1.83), encoded by DPM1. model.S(601,318) curated (PR #222)
- dolichyl D-mannosyl phosphate → dolichyl phosphate + mannan in the endoplasmic reticulum. dolichyl-phosphate-mannose--protein mannosyltransferase (EC 2.4.1.109), encoded by (PMT2 and PMT1) or PMT5 or PMT4 or PMT3. model.S(602,319) curated (PR #222)
- H+ + H2O + Dolichyl diphosphate ⇌ dolichyl phosphate + phosphate in the endoplasmic reticulum. Dolichyl-diphosphate phosphohydrolase (EC 3.6.1.43), encoded by CAX4. added after new annotation (PR #142) | model.S(602,3615) curated (PR #222)
- dolichyl D-mannosyl phosphate + G10596 ⇌ dolichyl phosphate + G10597 in the endoplasmic reticulum. Dol-P-Man:Man(7)GlcNAc(2)-PP-Dol alpha-1,6-mannosyltransferase (EC 2.4.1.260) (Asparagine-linked glycosylation protein 12) (Dolichyl-P-Man:Man(7)GlcNAc(2)-PP-dolichyl-alpha-1,6-mannosyltransferase) (Extracellular mutant protein 39) (Mannosyltransferase ALG12), encoded by ALG12. added after new annotation (PR #142)
- GDP-alpha-D-mannose + G00003 ⇌ H+ + GDP + G00004 in the endoplasmic reticulum. Alpha-1,3/1,6-mannosyltransferase ALG2 (EC 2.4.1.132) (EC 2.4.1.257) (Asparagine-linked glycosylation protein 2) (GDP-Man:Man(1)GlcNAc(2)-PP-Dol alpha-1,3-mannosyltransferase) (GDP-Man:Man(1)GlcNAc(2)-PP-dolichol mannosyltransferase) (GDP-Man:Man(2)GlcNAc(2)-PP-Dol alpha-1,6-mannosyltransferase), encoded by ALG2. added after new annotation (PR #142)
- GDP-alpha-D-mannose + G00004 ⇌ H+ + GDP + G00005 in the endoplasmic reticulum. GDP-D-mannose:D-Man-alpha-(1->3)-D-Man-beta-(1->4)-D-GlcNAc-beta-(1->4)-D-GlcNAc-diphosphodolichol alpha-6-mannosyltransferase (EC 2.4.1.132, 2.4.1.257), encoded by ALG2. added after new annotation (PR #142)